# Thiamine metabolism - Streptococcus sp. A12
KEGG pathway stra00730
Organism: Streptococcus sp. A12 (Prokaryotes > Bacteria > Bacilli > Streptococcus)
The steps and any description are KEGG's general ones. This genome's genes are matched to them by orthology.
Class: Metabolism > Metabolism of cofactors and vitamins

Reactions:
  Adenylyl-[sulfur-carrier protein] => Thiocarboxy-[sulfur-carrier protein]. [Enzyme]-S-sulfanylcysteine + Adenylyl-[sulfur-carrier protein] + Reduced acceptor <=> AMP + Thiocarboxy-[sulfur-carrier protein] + [Enzyme]-cysteine + Acceptor (R07461, EC 2.8.1.4). Catalysed by tRNA uracil 4-sulfurtransferase: ATM98_01810.
  Thiamin monophosphate => Thiamine. Thiamin monophosphate + H2O <=> Thiamine + Orthophosphate (R02135, EC 3.1.3.100). Catalysed by ribosome biogenesis GTPase / thiamine phosphate phosphatase: ATM98_06070.
  Thiamine => Thiamin diphosphate. ATP + Thiamine <=> AMP + Thiamin diphosphate (R00619, EC 2.7.6.2). Catalysed by thiamine pyrophosphokinase: ATM98_06060.
  Thiamin diphosphate => Thiamin monophosphate. Thiamin diphosphate + H2O <=> Thiamin monophosphate + Orthophosphate (R00615, EC 3.6.1.-). Catalysed by ribosome biogenesis GTPase / thiamine phosphate phosphatase: ATM98_06070.
  Thiamin diphosphate => Thiamin triphosphate. Thiamin diphosphate + ADP <=> Thiamin triphosphate + AMP (R11319, EC 2.7.4.3). Catalysed by adenylate kinase: ATM98_07670.
  [Enzyme]-cysteine + L-Cysteine => [Enzyme]-S-sulfanylcysteine. [Enzyme]-cysteine + L-Cysteine <=> [Enzyme]-S-sulfanylcysteine + L-Alanine (R07460, EC 2.8.1.7). Catalysed by cysteine desulfurase: ATM98_01805, ATM98_02270.
